333849.47 (emmamglass/PATHGENN): Lysine biosynthesis
Organism: Enterococcus faecium DO
11 reactions and 17 genes.
The model file names no subsystems; reactions are grouped by the subsystem or pathway that their identifiers have in BiGG, VMH, KEGG or MetaCyc, so a group may be only a fragment of its pathway.
Identifiers like efc:EFAU004_00474 are KEGG genes, often of other species, which seem to stand in for this genome's matching genes.

- N-acetyl-LL-2,6-diaminopimelate + 2-Oxoglutarate ⇌ L-2-Acetamido-6-oxopimelate + L-Glutamate in the cytosol. Acetyl-L,L-diaminopimelate aminotransferase (EC 2.6.1.-), encoded by efc:EFAU004_00474.
- L-2-Aminoadipate + 2-Oxoglutarate ⇌ 2-Oxoadipate + L-Glutamate in the cytosol. 2-Aminoadipic Aminotransferase (EC 2.6.1.39), encoded by cazo:G3A45_01270 or dml:Dmul_28110 or aoe:Clos_1183.
- H2O + Acetyl-CoA + tetrahydrodipicolinate ⇌ L-2-Acetamido-6-oxopimelate + CoA in the cytosol. Acetyl-CoA:L-2,3,4,5-tetrahydrodipicolinate N2-acetyltransferase (EC 2.3.1.89), encoded by efc:EFAU004_00470.
- N-Succinyl-L-2,6-diaminopimelate + H2O ⇌ LL-2,6-Diaminopimelate + Succinate in the cytosol. N-Succinyl-LL-2,6-diaminoheptanedioate amidohydrolase (EC 3.5.1.18), encoded by stc:str1127 or lacy:A4V08_35160 or efc:EFAU004_01214 or efc:EFAU004_02072.
- N-acetyl-LL-2,6-diaminopimelate + H2O ⇌ LL-2,6-Diaminopimelate + Acetate in the cytosol. N6-Acetyl-LL-2,6-diaminoheptanedioate amidohydrolase (EC 3.5.1.47), encoded by mpg:Theba_1365.
- LL-2,6-Diaminopimelate ⇌ meso-2,6-Diaminopimelate in the cytosol. DAPE (EC 5.1.1.7), encoded by efu:HMPREF0351_10477.
- meso-2,6-Diaminopimelate + H+ → L-Lysine + CO2 in the cytosol. DAP-decarboxylase (EC 4.1.1.20), encoded by caer:CSV91_01285 or efc:EFAU004_00466 or odi:ODI_R2449.
- ATP + meso-2,6-Diaminopimelate + UDP-N-acetylmuramoyl-L-alanyl-D-glutamate → UDP-N-acetylmuramoyl-L-alanyl-D-gamma-glutamyl-meso-2-6-diaminopimelate + ADP + Phosphate + H+ in the cytosol. Udp-N-Acetylmuramoyl-L-Alanyl-D-Glutamate:(L)-Meso-2,6-Diaminoheptanedioate Gamma-Ligase (Adp-Forming) (EC 6.3.2.13), no gene assigned.
- Ala-Ala + UDP-N-acetylmuramoyl-L-alanyl-D-gamma-glutamyl-meso-2-6-diaminopimelate + ATP ⇌ UDP-N-acetylmuramoyl-L-alanyl-D-glutamyl-6-carboxy-L-lysyl-D-alanyl- D-alanine + ADP + Phosphate + H+ in the cytosol. UDP-N-acetylmuramoyl-L-alanyl-D-glutamyl-meso-2,6-diaminopimeloyl-D-alanyl-D-alanine synthetase (EC 6.3.2.10, 6.3.2.15), encoded by efu:HMPREF0351_10179 or slac:SKTS_14590.
- tetrahydrodipicolinate + NAD ⇌ Dihydrodipicolinate + NADH + H+ in the cytosol. (S)-2,3,4,5-tetrahydropyridine-2,6-dicarboxylate:NAD(P)+ oxidoreductase (EC 1.3.1.26), encoded by efc:EFAU004_00469.
- NADP + tetrahydrodipicolinate ⇌ NADPH + H+ + Dihydrodipicolinate in the cytosol. (S)-2,3,4,5-tetrahydropyridine-2,6-dicarboxylate:NAD(P)+ oxidoreductase (EC 1.3.1.26), encoded by efc:EFAU004_00469.

Genes: efu:HMPREF0351_10179, slac:SKTS_14590, efc:EFAU004_00474, caer:CSV91_01285, efc:EFAU004_00466, odi:ODI_R2449, stc:str1127, lacy:A4V08_35160, efc:EFAU004_01214, efc:EFAU004_02072, cazo:G3A45_01270, dml:Dmul_28110, aoe:Clos_1183, mpg:Theba_1365, efu:HMPREF0351_10477, efc:EFAU004_00469, efc:EFAU004_00470